THF biosynthesis in an organism or community that the file does not name
Subsystem of Model Exported from COBRA Toolbox (emilpaulitz/PCM), a genome-scale metabolic model of an organism or community that the file does not name. It holds 6 reactions and 5 genes.

- 5,6,7,8-Tetrahydrofolate [cytosol] + THF biosynthesis ex-/import constraint [chloroplast] ⇌ 5,6,7,8-Tetrahydrofolate [chloroplast]. Tr_THF, no gene assigned. 10.1111/j.1399-3054.2006.00587.x
- Adenosine 5-triphosphate + Glutamate + 2 H+, proton + 5,6,7,8-Tetrahydrofolate ⇌ Adenosine 5-diphosphate + Orthophosphate + THF-L-glutamate; Tetrahydropteroyldiglutamate; in the chloroplast. Folylpolyglutamate synthase, second glutamate (EC 6.3.2.17), no gene assigned.
- Adenosine 5-triphosphate + Glutamate + THF-L-glutamate; Tetrahydropteroyldiglutamate; ⇌ Adenosine 5-diphosphate + Orthophosphate + Tetrahydropteroyltri-L-glutamate in the chloroplast. Folylpolyglutamate synthase, third glutamate (EC 6.3.2.17), no gene assigned.
- Glutamine + H+, proton + Chorismate → Glutamate + 4-Amino-4-deoxychorismate in the chloroplast. chorismate:L-glutamine aminotransferase; 2.6.1.85, encoded by ATIshikawa_2G28230.
- 4-Amino-4-deoxychorismate → Pyruvate + H+, proton + 4-Aminobenzoate; p-ABA in the chloroplast. 4-amino-4-deoxychorismate pyruvate-lyase; 4.1.3.38, encoded by (ATIshikawa_2G28970 and ATIshikawa_5G56350 and At3g55870) or (ATIshikawa_2G28970 and ATIshikawa_5G56350 and At5g05730).
- 4-Aminobenzoate; p-ABA [chloroplast] → 4-Aminobenzoate; p-ABA [cytosol] + THF biosynthesis ex-/import constraint [chloroplast]. p-ABA transporter, precursor for THF production, no gene assigned. 10.1111/j.1399-3054.2006.00587.x

Genes: ATIshikawa_2G28230, ATIshikawa_2G28970, ATIshikawa_5G56350, At3g55870, At5g05730